One subsystem of Gut microbiome atlas model msp_0012, a genome-scale metabolic model of Parabacteroides distasonis (metagenomic species pangenome msp_0012): 23 reactions.
The model file names no subsystems; reactions are grouped by the subsystem or pathway that their identifiers have in BiGG, VMH, KEGG or MetaCyc, so a group may be only a fragment of its pathway.

reaction | equation | compartment | EC | gene rule | PMID
ATP:D-ribose 5-phosphotransferase | ATP + D-Ribose -> ADP + ribose-5-phosphate | cytosol | 2.7.1.15 | - | -
ATP:D-ribose-5-phosphate pyrophosphotransferase | ATP + ribose-5-phosphate -> AMP + PRPP | cytosol | 2.7.6.1 | - | -
D-Ribose-5-phosphate ketol-isomerase | ribose-5-phosphate <-> D-Ribulose5-phosphate | cytosol | 5.3.1.6 | - | -
6-Phospho-D-gluconate:NADP+ 2-oxidoreductase (decarboxylating) | NADP + 6-Phospho-D-gluconate <-> NADPH + CO2 + D-Ribulose5-phosphate | cytosol | 1.1.1.44 | - | -
D-Ribulose-5-phosphate 3-epimerase | D-Ribulose5-phosphate <-> D-Xylulose5-phosphate | cytosol | 5.1.3.1 | - | -
D-Xylulose 5-phosphate D-glyceraldehyde-3-phosphate-lyase | Phosphate + H+ + D-Xylulose5-phosphate -> H2O + Glyceraldehyde3-phosphate + Acetylphosphate | cytosol | 4.1.2.9 | - | -
2-Deoxy-D-ribose-5-phosphate acetaldehyde-lyase | deoxyribose-5-phosphate <-> Acetaldehyde + Glyceraldehyde3-phosphate | cytosol | 4.1.2.4 | - | -
Sedoheptulose-7-phosphate:D-glyceraldehyde-3-phosphate | Glyceraldehyde3-phosphate + Sedoheptulose7-phosphate -> ribose-5-phosphate + D-Xylulose5-phosphate | cytosol | 2.2.1.1 | - | -
D-Ribose 1,5-phosphomutase | Ribose 1-phosphate <-> ribose-5-phosphate | cytosol | 5.4.2.2, 5.4.2.7 | - | -
Sedoheptulose-7-phosphate:D-glyceraldehyde-3-phosphate | Glyceraldehyde3-phosphate + Sedoheptulose7-phosphate <-> D-fructose-6-phosphate + D-Erythrose4-phosphate | cytosol | 2.2.1.2 | - | -
2-dehydro-3-deoxy-D-gluconate-6-phosphate | 2-Keto-3-deoxy-6-phosphogluconate <-> Pyruvate + Glyceraldehyde3-phosphate | cytosol | 4.1.2.14 | - | -
D-arabino-3-Hexulose 6-phosphate formaldehyde-lyase | Formaldehyde + D-Ribulose5-phosphate -> D-arabino-6-Phospho-hex-3-ulose | cytosol | 4.1.2.- | - | -
beta-D-Glucose:NAD+ 1-oxoreductase | NAD + beta-D-Glucose <-> NADH + H+ + Gluconolactone | cytosol | 1.1.1.47 | - | -
D-Glucono-1,5-lactone lactonohydrolase | H2O + Gluconolactone -> H+ + GLCN | cytosol | 3.1.1.17 | - | -
D-gluconate hydro-lyase | GLCN -> H2O + 2-keto-3-deoxygluconate | cytosol | 4.2.1.39 | - | -
ATP:2-dehydro-3-deoxy-D-gluconate 6-phosphotransferase | ATP + 2-keto-3-deoxygluconate -> ADP + 2-Keto-3-deoxy-6-phosphogluconate | cytosol | 2.7.1.45 | - | -
beta-D-Glucose:NADP+ 1-oxoreductase | NADP + beta-D-Glucose <-> NADPH + H+ + Gluconolactone | cytosol | 1.1.1.47 | - | -
beta-D-Glucose-6-phosphate:NADP+ 1-oxoreductase | NADP + beta-D-Glucose 6-phosphate <-> NADPH + H+ + 6-phospho-D-glucono-1-5-lactone | cytosol | 1.1.1.49 | - | -
6-Phospho-D-glucono-1,5-lactone lactonohydrolase | H2O + 6-phospho-D-glucono-1-5-lactone -> H+ + 6-Phospho-D-gluconate | cytosol | 3.1.1.31 | - | -
2-Deoxy-D-ribose 1-phosphate 1,5-phosphomutase | deoxyribose-1-phosphate <-> deoxyribose-5-phosphate | cytosol | 5.4.2.7 | - | -
Deoxyribokinase | ADP + deoxyribose-5-phosphate <-> ATP + Thyminose | cytosol | 2.7.1.15 | - | -
D-glucose:ubiquinone oxidoreductase | D-Glucose + Q -> Gluconolactone + QH2 | cytosol | 1.1.5.2 | - | -
glycerate kinase | ATP + Glycerate -> ADP + 2-Phospho-D-glycerate | cytosol | 2.7.1.31 | - | -

Subsystem: Pentose phosphate pathway